Path2Models BMID000000141661: Polyketide sugar unit biosynthesis
Organism: Yersinia pseudotuberculosis serotype I (strain IP32953)
2 reactions and 2 genes.
The model assigns no subsystems; reactions are grouped by the KEGG pathway of their KEGG reaction, so a group may be only a fragment of its pathway. Arrows are two-way because the pipeline did not curate directions.

1. dTDPglucose 4,6-hydro-lyase (MNXR5009_i), EC 4.2.1.46
   H2O + dTDP-4-dehydro-6-deoxy-alpha-D-glucose <=> dTDP-alpha-D-glucose  (intracellular)
   Genes: YPTB0172

2. dTTP:alpha-D-glucose-1-phosphate thymidylyltransferase (MNXR31449_i), EC 2.7.7.24, 2.7.7.33
   H(+) + diphosphate(3-) + dTDP-alpha-D-glucose <=> H(+) + dTTP(3-) + alpha-D-glucose 1-phosphate(2-)  (intracellular)
   Genes: YPTB0173